Protein export - Selenomonas sp. oral taxon 478
KEGG pathway sele03060
Organism: Selenomonas sp. oral taxon 478 (Prokaryotes > Bacteria > other Bacillota > Selenomonas)
Genes are placed on KEGG's reference pathway by orthology. The organism may not use every step.
Class: Genetic Information Processing > Folding, sorting and degradation

Genes:
- ADJ74_02285: preprotein translocase subunit SecY [K03076]
- ADJ74_07340: preprotein translocase subunit SecE [K03073]
- ADJ74_01250: preprotein translocase subunit SecG [K03075]
- ADJ74_10255: preprotein translocase subunit SecD [K03072]
- ADJ74_10250: preprotein translocase subunit SecF [K03074]
- ADJ74_10265: preprotein translocase subunit YajC [K03210]
- ADJ74_04205: membrane protein [K03217]
- secA (ADJ74_04630): preprotein translocase subunit SecA [K03070; EC 7.4.2.8]
- ADJ74_08375: signal recognition particle [K03106; EC 3.6.5.4]
- ADJ74_10040: cell division protein FtsY [K03110]
- ADJ74_02570: preprotein translocase subunit TatA [K03116]
- ADJ74_02575: primosome subunit DnaD [K03116]
- ADJ74_02565: preprotein translocase subunit TatC [K03118]
- ADJ74_01570: signal peptidase I [K03100; EC 3.4.21.89]
- ADJ74_07265: lipoprotein signal peptidase [K03101; EC 3.4.23.36]
